Pyruvate metabolism in Escherichia coli (genome 562.63863)
Subsystem of BiGGr 562_63863, a genome-scale metabolic model of Escherichia coli (genome 562.63863). It holds 9 reactions and 34 genes.
The model file names no subsystems; reactions are grouped by the subsystem or pathway that their identifiers have in BiGG, VMH, KEGG or MetaCyc, so a group may be only a fragment of its pathway.

1. acetate kinase (ACKr), EC 2.7.2.1, 2.7.2.15
   acetate + ATP(4-) <=> acetyl phosphate(2-) + ADP(3-)  (cytosol)
   Genes: AMNPINJH_01512 or AMNPINJH_02023 or AMNPINJH_00696

2. phosphotransacetylase (PTAr), EC 2.3.1.8
   acetyl-CoA(4-) + hydrogenphosphate <=> acetyl phosphate(2-) + coenzyme A(4-)  (cytosol)
   Genes: AMNPINJH_01511 or AMNPINJH_01369

3. acetaldehyde dehydrogenase (acetylating) (ACALD), EC 1.2.1.10
   acetaldehyde + coenzyme A(4-) + NAD(1-) <=> acetyl-CoA(4-) + hydron + NADH(2-)  (cytosol)
   Genes: AMNPINJH_03623 or AMNPINJH_02669

4. alcohol dehydrogenase (ethanol) (ALCD2x), EC 1.1.1.1, 1.1.1.71
   ethanol + NAD(1-) <=> acetaldehyde + hydron + NADH(2-)  (cytosol)
   Genes: AMNPINJH_02669 or AMNPINJH_02428

5. oxaloacetate decarboxylase (OAADC), EC 1.1.1.38, 1.1.1.40, 4.1.1.3
   hydron + oxaloacetate(2-) => carbon dioxide + pyruvate  (cytosol)
   Genes: AMNPINJH_02022

6. pyruvate formate lyase (PFL), EC 2.3.1.54
   coenzyme A(4-) + pyruvate => acetyl-CoA(4-) + formate  (cytosol)
   Genes: (AMNPINJH_02995 and AMNPINJH_02994) or (AMNPINJH_02995 and AMNPINJH_00697) or (AMNPINJH_04422 and AMNPINJH_04421) or (AMNPINJH_02995 and AMNPINJH_02994 and AMNPINJH_01241)

7. Formate-hydrogen lyase (FHL)
   formate + hydron => carbon dioxide + dihydrogen  (cytosol)
   Genes: (AMNPINJH_04279 and AMNPINJH_01332 and AMNPINJH_01334 and AMNPINJH_01336 and AMNPINJH_01339 and AMNPINJH_01338 and AMNPINJH_01335 and AMNPINJH_01331 and AMNPINJH_01333 and AMNPINJH_01337 and AMNPINJH_01341) or (AMNPINJH_04279 and AMNPINJH_01138 and AMNPINJH_01137 and AMNPINJH_01136 and AMNPINJH_01140 and AMNPINJH_01139 and AMNPINJH_01141) Closed in the default model.

8. D-lactate dehydrogenase (LDH_D), EC 1.1.1.28
   (R)-lactate + NAD(1-) <=> hydron + NADH(2-) + pyruvate  (cytosol)
   Genes: AMNPINJH_02507

9. acetyl-CoA synthetase (ACS), EC 6.2.1.1
   acetate + ATP(4-) + coenzyme A(4-) => acetyl-CoA(4-) + adenosine 5'-monophosphate(2-) + diphosphate(3-)  (cytosol)
   Genes: AMNPINJH_04290